Path2Models BMID000000141748: Ubiquinone and other terpenoid-quinone biosynthesis
Organism: Microbacterium testaceum (strain StLB037)
21 reactions and 13 genes.
The model assigns no subsystems; reactions are grouped by the KEGG pathway of their KEGG reaction, so a group may be only a fragment of its pathway. Arrows are two-way because the pipeline did not curate directions.

reaction | equation | compartment | EC | gene rule | PMID
MNXR32993_i: 4-(2-carboxyphenyl)-4-oxobutanoyl-CoA dehydratase (cyclizing) | H2O + 1,4-dihydroxy-2-naphthoyl-CoA(4-) <-> H(+) + 4-(2'-carboxyphenyl)-4-oxobutyryl-CoA | intracellular | 4.1.3.36 | MTES_2344 | -
MNXR33936_i: O-Succinylbenzoate:CoA ligase (AMP-forming) | diphosphate(3-) + AMP + 4-(2'-carboxyphenyl)-4-oxobutyryl-CoA <-> CoA + 2-succinatobenzoate + ATP | intracellular | 6.2.1.26 | MTES_2345 | -
MNXR4945_i: (1R,6R)-6-hydroxy-2-succinylcyclohexa-2,4-diene-1-carboxylate hydrolyase (2-succinylbenzoate-forming) | 2-succinatobenzoate + H2O <-> (1R,6R)-2-(3-carboxylatopropanoyl)-6-hydroxycyclohexa-2,4-diene-1-carboxylate | intracellular | 4.2.1.113 | MTES_1832 or MTES_2342 | -
MNXR57288_i: 2-succinyl-6-hydroxy-2,4-cyclohexadiene-1-carboxylate synthase | (1R,6R)-2-(3-carboxylatopropanoyl)-6-hydroxycyclohexa-2,4-diene-1-carboxylate + pyruvate <-> 2-succinyl-5-enolpyruvyl-6-hydroxy-3-cyclohexene-1-carboxylate | intracellular | 4.2.99.20 | MetaCyc_GJFH_3511_MONOMER | -
MNXR57284_i: 2-succinyl-5-enolpyruvyl-6-hydroxy-3-cyclohexene-1-carboxylate synthase | H(+) + 2-oxoglutarate + isochorismate(2-) <-> CO(2) + 2-succinyl-5-enolpyruvyl-6-hydroxy-3-cyclohexene-1-carboxylate | intracellular | 2.2.1.9 | MTES_2349 or MetaCyc_GJFH_3511_MONOMER | -
MNXR120_i: 4-Hydroxyphenylpyruvate:oxygen oxidoreductase (hydroxylating,decarboxylating) | CO(2) + homogentisate <-> 3-(4-hydroxyphenyl)pyruvate + dioxygen | intracellular | 1.13.11.27 | MTES_3526 | -
MNXR32524_i: L-tyrosine:2-oxoglutarate aminotransferase | 2-oxoglutarate + L-tyrosine zwitterion <-> 3-(4-hydroxyphenyl)pyruvate + L-glutamate | intracellular | 2.6.1.1, 2.6.1.5, 2.6.1.57, 2.6.1.9 | MTES_0291 or MTES_1660 | -
MNXR18370_i: 2-polyprenylphenol,NADPH:oxygen oxidoreductase (6-hydroxylating) | H2O + NADP(+) + 2-Polyprenyl-6-hydroxyphenol <-> H(+) + dioxygen + 2-Polyprenylphenol + NADPH | intracellular | - | MTES_0846 | -
MNXR15867_i: R04987 | 3-(all-trans-octaprenyl)benzene-1,2-diol + H2O + NADP(+) <-> H(+) + 2-octaprenylphenol + dioxygen + NADPH | intracellular | 1.14.13.- | MTES_0846 | -
MNXR3978_i: 3-octaprenyl-4-hydroxybenzoate carboxy-lyase | H(+) + 4-hydroxy-3-octaprenylbenzoate <-> CO(2) + 2-octaprenylphenol | intracellular | 4.1.1.- | - | -
MNXR59899_i: all-trans-polyprenyl diphosphate:1,4-dihydroxy-2-naphthoate polyprenyltransferase | 1,4-dihydroxy-2-naphthoate + all-trans-Octaprenyl diphosphate <-> diphosphate(3-) + CO(2) + 2-Demethylmenaquinone | intracellular | 2.5.1.74 | MTES_2346 | -
MNXR59755_i: S-adenosyl-L-methione:demethylmenaquinone methyltransferase | H(+) + S-adenosyl-L-homocysteine + Menaquinone <-> S-adenosyl-L-methionine + 2-Demethylmenaquinone | intracellular | 2.1.1.163 | MTES_2353 | -
MNXR60302_i: R06859 | H(+) + Phylloquinone + S-adenosyl-L-homocysteine <-> S-adenosyl-L-methionine + demethylphylloquinone | intracellular | 2.1.1.163 | MTES_2353 | -
MNXR60301_i: R06858 | 1,4-dihydroxy-2-naphthoate + Phytyl diphosphate <-> diphosphate(3-) + CO(2) + demethylphylloquinone | intracellular | 2.5.1.- | MTES_2346 | -
MNXR59898_i: R05616 | all-trans-Hexaprenyl diphosphate + 4-hydroxybenzoate <-> diphosphate(3-) + 3-hexaprenyl-4-hydroxybenzoate | intracellular | 2.5.1.-, 2.5.1.39 | - | -
MNXR58354_i: solanesyl-diphosphate:4-hydroxybenzoate nonaprenyltransferase | H(+) + diphosphate(3-) + nonaprenyl-4-hydroxybenzoate <-> 4-hydroxybenzoate + Solanesyl diphosphate | intracellular | 2.5.1.39 | - | -
MNXR55621_i: all-trans-octaprenyl-diphosphate:4-hydroxybenzoate 3-octaprenyltransferase | 4-hydroxybenzoate + all-trans-Octaprenyl diphosphate <-> diphosphate(3-) + 4-hydroxy-3-octaprenylbenzoate | intracellular | 2.5.1.-, 2.5.1.39 | - | -
MNXR60917_i: R08774 | S-adenosyl-L-homocysteine + 2-Polyprenyl-3-methyl-6-methoxy-1,4-benzoquinone <-> S-adenosyl-L-methionine + 2-Polyprenyl-6-methoxy-1,4-benzoquinone | intracellular | 2.1.1.201 | MTES_2353 | -
MNXR56039_i: methyltransferase | H(+) + S-adenosyl-L-homocysteine + 2-Octaprenyl-3-methyl-6-methoxy-1,4-benzoquinone <-> S-adenosyl-L-methionine + 6-methoxy-2-octaprenyl-1,4-benzoquinone | intracellular | 2.1.1.163, 2.1.1.201 | MTES_2353 | -
MNXR3953_i: S-adenosyl-L-methionine:3-(all-trans-octaprenyl)benzene-1,2-diol 2-O-methyltransferase | H(+) + 2-methoxy-6-(all-trans-octaprenyl)phenol + S-adenosyl-L-homocysteine <-> S-adenosyl-L-methionine + 3-(all-trans-octaprenyl)benzene-1,2-diol | intracellular | 2.1.1.222, 2.1.1.64 | - | -
MNXR3070_i: chorismate hydroxymutase | chorismate(2-) <-> isochorismate(2-) | intracellular | 5.4.4.2, 5.4.99.6 | MTES_2351 | -